# Microbial metabolism in diverse environments - Methanoculleus receptaculi
KEGG pathway mrc01120
Organism: Methanoculleus receptaculi (Prokaryotes > Archaea > Methanobacteriota > Methanoculleus)
Derived from the reference map by orthology, which does not show that the pathway is active here.
Class: Pathway map

[2-Oxocarboxylic acid chain extension, 2-oxoglutarate => 2-oxoadipate => 2-oxopimelate => 2-oxosuberate (module M00608, complete in this genome)]
(1) 2-Oxoglutarate + Acetyl-CoA <=> (R)-2-Hydroxybutane-1,2,4-tricarboxylate. Acetyl-CoA + H2O + 2-Oxoglutarate <=> (R)-2-Hydroxybutane-1,2,4-tricarboxylate + CoA (R00271, EC 2.3.3.14). Catalysed by methanogen homocitrate synthase: R6Y96_02550.
(2) (R)-2-Hydroxybutane-1,2,4-tricarboxylate <=> (Z)-But-1-ene-1,2,4-tricarboxylate. (R)-2-Hydroxybutane-1,2,4-tricarboxylate <=> (Z)-But-1-ene-1,2,4-tricarboxylate + H2O (R03444, EC 4.2.1.114). Catalysed by methanogen homoaconitase large subunit: R6Y96_02545; methanogen homoaconitase small subunit: R6Y96_02540.
(3) (Z)-But-1-ene-1,2,4-tricarboxylate <=> Homoisocitrate. Homoisocitrate <=> (Z)-But-1-ene-1,2,4-tricarboxylate + H2O (R04371, EC 4.2.1.114). Catalysed by methanogen homoaconitase large subunit: R6Y96_02545; methanogen homoaconitase small subunit: R6Y96_02540.
  Alternative to steps 2-3: (R)-2-Hydroxybutane-1,2,4-tricarboxylate <=> Homoisocitrate (R09720, EC 4.2.1.114). Catalysed by methanogen homoaconitase large subunit: R6Y96_02545; methanogen homoaconitase small subunit: R6Y96_02540.
(4) Homoisocitrate <=> 2-Oxoadipate. Homoisocitrate + NAD+ <=> 2-Oxoadipate + CO2 + NADH + H+ (R01934, EC 1.1.1.87). Catalysed by methanogen homoisocitrate dehydrogenase: R6Y96_02530.
(5) 2-Oxoadipate + Acetyl-CoA <=> (R)-(Homo)2-citrate. 2-Oxoadipate + Acetyl-CoA + H2O <=> (R)-(Homo)2-citrate + CoA (R08331, EC 2.3.3.-). Catalysed by methanogen homocitrate synthase: R6Y96_02550.
(6) (R)-(Homo)2-citrate <=> cis-(Homo)2-aconitate. (R)-(Homo)2-citrate <=> cis-(Homo)2-aconitate + H2O (R10392, EC 4.2.1.114). Catalysed by methanogen homoaconitase large subunit: R6Y96_02545; methanogen homoaconitase small subunit: R6Y96_02540.
(7) cis-(Homo)2-aconitate <=> (-)-threo-Iso(homo)2-citrate. cis-(Homo)2-aconitate + H2O <=> (-)-threo-Iso(homo)2-citrate (R10393, EC 4.2.1.114). Catalysed by methanogen homoaconitase large subunit: R6Y96_02545; methanogen homoaconitase small subunit: R6Y96_02540.
  Alternative to steps 6-7: (R)-(Homo)2-citrate <=> (-)-threo-Iso(homo)2-citrate (R10391, EC 4.2.1.114). Catalysed by methanogen homoaconitase large subunit: R6Y96_02545; methanogen homoaconitase small subunit: R6Y96_02540.
(8) (-)-threo-Iso(homo)2-citrate <=> 2-Oxopimelate. (-)-threo-Iso(homo)2-citrate + NAD+ <=> 2-Oxopimelate + CO2 + NADH + H+ (R08214, EC 1.1.1.-). Catalysed by methanogen homoisocitrate dehydrogenase: R6Y96_02530.
(9) 2-Oxopimelate + Acetyl-CoA <=> (R)-(Homo)3-citrate. 2-Oxopimelate + Acetyl-CoA + H2O <=> (R)-(Homo)3-citrate + CoA (R08332, EC 2.3.3.-). Catalysed by methanogen homocitrate synthase: R6Y96_02550.
(10) (R)-(Homo)3-citrate <=> cis-(Homo)3-aconitate. (R)-(Homo)3-citrate <=> cis-(Homo)3-aconitate + H2O (R10395, EC 4.2.1.114). Catalysed by methanogen homoaconitase large subunit: R6Y96_02545; methanogen homoaconitase small subunit: R6Y96_02540.
(11) cis-(Homo)3-aconitate <=> (-)-threo-Iso(homo)3-citrate. cis-(Homo)3-aconitate + H2O <=> (-)-threo-Iso(homo)3-citrate (R10396, EC 4.2.1.114). Catalysed by methanogen homoaconitase large subunit: R6Y96_02545; methanogen homoaconitase small subunit: R6Y96_02540.
  Alternative to steps 10-11: (R)-(Homo)3-citrate <=> (-)-threo-Iso(homo)3-citrate (R10394, EC 4.2.1.114). Catalysed by methanogen homoaconitase large subunit: R6Y96_02545; methanogen homoaconitase small subunit: R6Y96_02540.
(12) (-)-threo-Iso(homo)3-citrate <=> 2-Oxosuberate. (-)-threo-Iso(homo)3-citrate + NAD+ <=> 2-Oxosuberate + CO2 + NADH + H+ (R08215, EC 1.1.1.-). Catalysed by methanogen homoisocitrate dehydrogenase: R6Y96_02530.

[Methanogenesis, CO2 => methane (module M00567, complete in this genome)]
(1) CO2 <=> Formylmethanofuran. Formylmethanofuran + 2 Oxidized ferredoxin + H2O <=> Methanofuran + 2 Reduced ferredoxin + CO2 + 2 H+ (R03015, EC 1.2.7.12). Catalysed by formylmethanofuran dehydrogenase subunit D: R6Y96_02610, R6Y96_02975, R6Y96_09070; 4Fe-4S ferredoxin: R6Y96_02585; 4Fe-4S ferredoxin: R6Y96_02580; formylmethanofuran dehydrogenase subunit E: R6Y96_02435, R6Y96_06460.
(2) Formylmethanofuran <=> 5-Formyl-5,6,7,8-tetrahydromethanopterin. Formylmethanofuran + 5,6,7,8-Tetrahydromethanopterin <=> Methanofuran + 5-Formyl-5,6,7,8-tetrahydromethanopterin (R03390, EC 2.3.1.101). Catalysed by formylmethanofuran--tetrahydromethanopterin N-formyltransferase: fhcD (R6Y96_02575).
(3) 5-Formyl-5,6,7,8-tetrahydromethanopterin <=> 5,10-Methenyltetrahydromethanopterin. 5,10-Methenyltetrahydromethanopterin + H2O <=> 5-Formyl-5,6,7,8-tetrahydromethanopterin + H+ (R03464, EC 3.5.4.27). Catalysed by methenyltetrahydromethanopterin cyclohydrolase: mch (R6Y96_02265), mch (R6Y96_09325).
(4) 5,10-Methenyltetrahydromethanopterin <=> 5,10-Methylenetetrahydromethanopterin. 5,10-Methylenetetrahydromethanopterin + Coenzyme F420 + H+ <=> 5,10-Methenyltetrahydromethanopterin + Reduced coenzyme F420 (R04456, EC 1.5.98.1). Catalysed by methylenetetrahydromethanopterin dehydrogenase: R6Y96_09835.
(5) 5,10-Methylenetetrahydromethanopterin <=> 5-Methyl-5,6,7,8-tetrahydromethanopterin. 5,10-Methylenetetrahydromethanopterin + Reduced coenzyme F420 <=> 5-Methyl-5,6,7,8-tetrahydromethanopterin + Coenzyme F420 (R04464, EC 1.5.98.2). Catalysed by 5,10-methylenetetrahydromethanopterin reductase: R6Y96_00050.
(6) 5-Methyl-5,6,7,8-tetrahydromethanopterin + Coenzyme M => 2-(Methylthio)ethanesulfonate. 5-Methyl-5,6,7,8-tetrahydromethanopterin + Coenzyme M + 2 Sodium cation(side 1) <=> 5,6,7,8-Tetrahydromethanopterin + 2-(Methylthio)ethanesulfonate + 2 Sodium cation(side 2) (R04347, EC 7.2.1.4). Catalysed by tetrahydromethanopterin S-methyltransferase subunit A: mtrA (R6Y96_02675), mtrA (R6Y96_02685); tetrahydromethanopterin S-methyltransferase subunit B: mtrB (R6Y96_02670); tetrahydromethanopterin S-methyltransferase subunit C: mtrC (R6Y96_02665); tetrahydromethanopterin S-methyltransferase subunit D: mtrD (R6Y96_02660); tetrahydromethanopterin S-methyltransferase subunit E: mtrE (R6Y96_02655); tetrahydromethanopterin S-methyltransferase subunit F: R6Y96_02680; tetrahydromethanopterin S-methyltransferase subunit H: mtrH (R6Y96_02690).
(7) 2-(Methylthio)ethanesulfonate + Coenzyme B <=> Methane + Coenzyme M 7-mercaptoheptanoylthreonine-phosphate heterodisulfide. Coenzyme B + 2-(Methylthio)ethanesulfonate <=> Coenzyme M 7-mercaptoheptanoylthreonine-phosphate heterodisulfide + Methane (R04541, EC 2.8.4.1). Catalysed by methyl-coenzyme M reductase alpha subunit: mcrA (R6Y96_02650), mcrA (R6Y96_02995); methyl-coenzyme M reductase beta subunit: mcrB (R6Y96_02630), mcrB (R6Y96_02980); methyl-coenzyme M reductase gamma subunit: mcrG (R6Y96_02645), mcrG (R6Y96_02990).
(8) Coenzyme M 7-mercaptoheptanoylthreonine-phosphate heterodisulfide <=> Coenzyme B + Coenzyme M. Coenzyme B + Coenzyme M + 2 Oxidized ferredoxin <=> Coenzyme M 7-mercaptoheptanoylthreonine-phosphate heterodisulfide + 2 Reduced ferredoxin + 2 H+ (R11931, EC 1.8.7.3). Catalysed by heterodisulfide reductase subunit B2: hdrB (R6Y96_02595); heterodisulfide reductase subunit C2: hdrC (R6Y96_02590). Alternatively: Coenzyme B + Coenzyme M + 2 Coenzyme F420 + 2 Reduced ferredoxin + 2 H+ <=> Coenzyme M 7-mercaptoheptanoylthreonine-phosphate heterodisulfide + 2 Reduced coenzyme F420 + 2 Oxidized ferredoxin (R11928, EC 1.8.98.4). Catalysed by heterodisulfide reductase subunit B2: hdrB; heterodisulfide reductase subunit C2: hdrC. Alternatively: Coenzyme B + Coenzyme M + 2 Reduced ferredoxin + 2 H+ <=> Coenzyme M 7-mercaptoheptanoylthreonine-phosphate heterodisulfide + 2 Oxidized ferredoxin + 2 Hydrogen (R11943, EC 1.8.98.5). Catalysed by heterodisulfide reductase subunit B2: hdrB; heterodisulfide reductase subunit C2: hdrC; F420-non-reducing hydrogenase large subunit: R6Y96_08405; F420-non-reducing hydrogenase iron-sulfur subunit: R6Y96_02605; F420-non-reducing hydrogenase small subunit: R6Y96_08410. Alternatively: Coenzyme B + Coenzyme M + 2 Reduced ferredoxin + 2 CO2 + 2 H+ <=> Coenzyme M 7-mercaptoheptanoylthreonine-phosphate heterodisulfide + 2 Oxidized ferredoxin + 2 Formate (R11944, EC 1.8.98.6). Catalysed by formate dehydrogenase (coenzyme F420) beta subunit: R6Y96_05805, R6Y96_06470; heterodisulfide reductase subunit B2: hdrB; heterodisulfide reductase subunit C2: hdrC; F420-non-reducing hydrogenase iron-sulfur subunit: R6Y96_02605; formate dehydrogenase (coenzyme F420) alpha subunit: fdhF (R6Y96_05800), fdhF (R6Y96_06465).

[Incomplete reductive citrate cycle, acetyl-CoA => oxoglutarate (module M00620, complete in this genome)]
(1) Acetyl-CoA <=> Pyruvate. 2 Reduced ferredoxin + Acetyl-CoA + CO2 + 2 H+ <=> 2 Oxidized ferredoxin + Pyruvate + CoA (R01196, EC 1.2.7.1, 1.2.7.11). Catalysed by pyruvate ferredoxin oxidoreductase alpha subunit: R6Y96_01400, R6Y96_09380; pyruvate ferredoxin oxidoreductase beta subunit: R6Y96_01395, R6Y96_09385; pyruvate ferredoxin oxidoreductase delta subunit: R6Y96_01410, R6Y96_09375; pyruvate ferredoxin oxidoreductase gamma subunit: R6Y96_01405, R6Y96_09370; 2-oxoglutarate/2-oxoacid ferredoxin oxidoreductase subunit alpha: R6Y96_00485, R6Y96_04700; 2-oxoglutarate/2-oxoacid ferredoxin oxidoreductase subunit beta: R6Y96_00490, R6Y96_04705.
(2) Pyruvate <=> Oxaloacetate. ATP + Pyruvate + HCO3- <=> ADP + Orthophosphate + Oxaloacetate (R00344, EC 6.4.1.1). Catalysed by pyruvate carboxylase subunit A: R6Y96_06070; pyruvate carboxylase subunit B: oadA (R6Y96_06075).
(3) Oxaloacetate <=> (S)-Malate. (S)-Malate + NAD+ <=> Oxaloacetate + NADH + H+ (R00342, EC 1.1.1.37). Catalysed by malate dehydrogenase: R6Y96_01755, R6Y96_05845.
(4) (S)-Malate <=> Fumarate. (S)-Malate <=> Fumarate + H2O (R01082, EC 4.2.1.2). Catalysed by fumarate hydratase subunit alpha: R6Y96_04685; fumarate hydratase subunit beta: R6Y96_04690.
(5) Fumarate <=> Succinate. Fumarate + Coenzyme M + Coenzyme B <=> Succinate + Coenzyme M 7-mercaptoheptanoylthreonine-phosphate heterodisulfide (R10660, EC 1.3.4.1). Catalysed by fumarate reductase (CoM/CoB) subunit A: tfrA (R6Y96_01290); fumarate reductase (CoM/CoB) subunit B: tfrB (R6Y96_01295).
(6) Succinate <=> Succinyl-CoA. ATP + Succinate + CoA <=> ADP + Orthophosphate + Succinyl-CoA (R00405, EC 6.2.1.5). Catalysed by succinyl-CoA synthetase alpha subunit: sucD (R6Y96_04720); succinyl-CoA synthetase beta subunit: R6Y96_04715.
(7) Succinyl-CoA <=> 2-Oxoglutarate. 2 Reduced ferredoxin + Succinyl-CoA + CO2 + 2 H+ <=> 2 Oxidized ferredoxin + 2-Oxoglutarate + CoA (R01197, EC 1.2.7.11, 1.2.7.3). Catalysed by 2-oxoglutarate/2-oxoacid ferredoxin oxidoreductase subunit alpha: R6Y96_00485, R6Y96_04700; 2-oxoglutarate/2-oxoacid ferredoxin oxidoreductase subunit beta: R6Y96_00490, R6Y96_04705; 2-oxoglutarate ferredoxin oxidoreductase subunit delta: R6Y96_04695; 2-oxoglutarate ferredoxin oxidoreductase subunit gamma: R6Y96_04710.

[F420 biosynthesis, archaea (module M00378, complete in this genome)]
(1) 5-Amino-6-(1-D-ribitylamino)uracil <=> 5-Amino-5-(4-hydroxybenzyl)-6-(D-ribitylimino)-5,6-dihydrouracil. 5-Amino-6-(1-D-ribitylamino)uracil + L-Tyrosine + S-Adenosyl-L-methionine <=> 5-Amino-5-(4-hydroxybenzyl)-6-(D-ribitylimino)-5,6-dihydrouracil + Iminoglycine + L-Methionine + 5'-Deoxyadenosine (R12161, EC 2.5.1.147). Catalysed by 5-amino-6-(D-ribitylamino)uracil---L-tyrosine 4-hydroxyphenyl transferase: cofH (R6Y96_01050), cofH (R6Y96_01055).
(2) 5-Amino-5-(4-hydroxybenzyl)-6-(D-ribitylimino)-5,6-dihydrouracil <=> 7,8-Didemethyl-8-hydroxy-5-deazariboflavin. 5-Amino-5-(4-hydroxybenzyl)-6-(D-ribitylimino)-5,6-dihydrouracil + S-Adenosyl-L-methionine <=> 7,8-Didemethyl-8-hydroxy-5-deazariboflavin + Ammonia + L-Methionine + 5'-Deoxyadenosine (R12162, EC 4.3.1.32). Catalysed by 7,8-didemethyl-8-hydroxy-5-deazariboflavin synthase: cofG (R6Y96_08870).
(3) New starting compound: (2S)-2-Phospholactate <=> (2S)-Lactyl-2-diphospho-5'-guanosine. (2S)-2-Phospholactate + GTP <=> (2S)-Lactyl-2-diphospho-5'-guanosine + Diphosphate (R09397, EC 2.7.7.68). Catalysed by 2-phospho-L-lactate/phosphoenolpyruvate guanylyltransferase: cofC (R6Y96_08865).
(4) (2S)-Lactyl-2-diphospho-5'-guanosine + 7,8-Didemethyl-8-hydroxy-5-deazariboflavin <=> Coenzyme F420-0. 7,8-Didemethyl-8-hydroxy-5-deazariboflavin + (2S)-Lactyl-2-diphospho-5'-guanosine <=> Coenzyme F420-0 + GMP (R09398, EC 2.7.8.28). Catalysed by LPPG:FO 2-phospho-L-lactate transferase: R6Y96_10040, cofD (R6Y96_10045).
(5) Coenzyme F420-0 <=> Coenzyme F420-1. Coenzyme F420-0 + GTP + L-Glutamate <=> Coenzyme F420-1 + GDP + Orthophosphate (R09399, EC 6.3.2.31). Catalysed by coenzyme F420-0:L-glutamate ligase / coenzyme F420-1:gamma-L-glutamate ligase: R6Y96_09040.
(6) Coenzyme F420-1 <=> Coenzyme F420. Coenzyme F420-1 + GTP + L-Glutamate <=> Coenzyme F420 + GDP + Orthophosphate (R09400, EC 6.3.2.34). Catalysed by coenzyme F420-0:L-glutamate ligase / coenzyme F420-1:gamma-L-glutamate ligase: R6Y96_09040.

[Pentose phosphate pathway, archaea, fructose-6P => ribose-5P (module M00580, complete in this genome)]
(1) D-Fructose 6-phosphate <=> D-arabino-Hex-3-ulose 6-phosphate. D-arabino-Hex-3-ulose 6-phosphate <=> D-Fructose 6-phosphate (R05339, EC 5.3.1.27). Catalysed by 6-phospho-3-hexuloisomerase: hxlB (R6Y96_07545), hxlB (R6Y96_09365); 3-hexulose-6-phosphate synthase / 6-phospho-3-hexuloisomerase: hxlA (R6Y96_06135).
(2) D-arabino-Hex-3-ulose 6-phosphate <=> D-Ribulose 5-phosphate. D-Ribulose 5-phosphate + Formaldehyde <=> D-arabino-Hex-3-ulose 6-phosphate (R05338, EC 4.1.2.43). Catalysed by bifunctional enzyme Fae/Hps: R6Y96_06510; 3-hexulose-6-phosphate synthase / 6-phospho-3-hexuloisomerase: hxlA.
(3) D-Ribulose 5-phosphate <=> D-Ribose 5-phosphate. D-Ribose 5-phosphate <=> D-Ribulose 5-phosphate (R01056, EC 5.3.1.6). Catalysed by ribose 5-phosphate isomerase A: rpiA (R6Y96_05775).

[Reductive pentose phosphate cycle (Calvin cycle) (module M00165, partly present)]
(1) CO2 + D-Ribulose 1,5-bisphosphate <=> 3-Phospho-D-glycerate. D-Ribulose 1,5-bisphosphate + CO2 + H2O <=> 2 3-Phospho-D-glycerate (R00024, EC 4.1.1.39). Catalysed by ribulose-bisphosphate carboxylase large chain: rbcL (R6Y96_06575).
(2) 3-Phospho-D-glycerate <=> 3-Phospho-D-glyceroyl phosphate. ATP + 3-Phospho-D-glycerate <=> ADP + 3-Phospho-D-glyceroyl phosphate (R01512, EC 2.7.2.3). Catalysed by phosphoglycerate kinase: R6Y96_02075.
(3) 3-Phospho-D-glyceroyl phosphate <=> D-Glyceraldehyde 3-phosphate. D-Glyceraldehyde 3-phosphate + Orthophosphate + NAD+ <=> 3-Phospho-D-glyceroyl phosphate + NADH + H+ (R01061, EC 1.2.1.59). Catalysed by glyceraldehyde-3-phosphate dehydrogenase (NAD(P)+) (phosphorylating): R6Y96_01865. Alternatively: D-Glyceraldehyde 3-phosphate + Orthophosphate + NADP+ <=> 3-Phospho-D-glyceroyl phosphate + NADPH + H+ (R01063, EC 1.2.1.59). Catalysed by glyceraldehyde-3-phosphate dehydrogenase (NAD(P)+) (phosphorylating): R6Y96_01865.
(4) D-Glyceraldehyde 3-phosphate <=> Glycerone phosphate (R01015, EC 5.3.1.1). Catalysed by triosephosphate isomerase (TIM): tpiA (R6Y96_03055).
(5) D-Glyceraldehyde 3-phosphate + Glycerone phosphate <=> D-Fructose 1,6-bisphosphate. D-Fructose 1,6-bisphosphate <=> Glycerone phosphate + D-Glyceraldehyde 3-phosphate (R01068, EC 4.1.2.13). Catalysed by fructose 1,6-bisphosphate aldolase/phosphatase: fbp (R6Y96_06335); fructose-bisphosphate aldolase / 2-amino-3,7-dideoxy-D-threo-hept-6-ulosonate synthase: R6Y96_03100, R6Y96_03105.
(6) D-Fructose 1,6-bisphosphate <=> D-Fructose 6-phosphate. D-Fructose 1,6-bisphosphate + H2O <=> D-Fructose 6-phosphate + Orthophosphate (R00762, EC 3.1.3.11). Catalysed by fructose 1,6-bisphosphate aldolase/phosphatase: fbp.
(7) D-Fructose 6-phosphate + D-Glyceraldehyde 3-phosphate <=> D-Erythrose 4-phosphate + D-Xylulose 5-phosphate. Reaction R01067. No gene is listed for this step.
(8) D-Erythrose 4-phosphate + Glycerone phosphate <=> Sedoheptulose 1,7-bisphosphate. Reaction R01829. No gene is listed for this step.
(9) From the product of step 7: D-Erythrose 4-phosphate + D-Fructose 6-phosphate <=> Sedoheptulose 7-phosphate + D-Glyceraldehyde 3-phosphate. Reaction R08575. No gene is listed for this step.
(10) From the product of step 8: Sedoheptulose 1,7-bisphosphate <=> Sedoheptulose 7-phosphate. Reaction R01845. No gene is listed for this step.
(11) Sedoheptulose 7-phosphate + D-Glyceraldehyde 3-phosphate <=> D-Ribose 5-phosphate + D-Xylulose 5-phosphate. Reaction R01641. No gene is listed for this step.
(12) D-Ribose 5-phosphate <=> D-Ribulose 5-phosphate. Reaction R01056 (rpiA), as in step 3 of module M00580.
(13) From the product of step 11: D-Xylulose 5-phosphate <=> D-Ribulose 5-phosphate. Reaction R01529. No gene is listed for this step.
(14) D-Ribulose 5-phosphate <=> D-Ribulose 1,5-bisphosphate. ATP + D-Ribulose 5-phosphate <=> ADP + D-Ribulose 1,5-bisphosphate (R01523, EC 2.7.1.19). Catalysed by phosphoribulokinase: R6Y96_09845.

[Methanogenesis, acetate => methane (module M00357, partly present)]
(1) Acetate <=> Acetyl phosphate. Reaction R00315. No gene is listed for this step.
(2) Acetyl phosphate <=> Acetyl-CoA. Reaction R00230. No gene is listed for this step.
  Alternative to steps 1-2: Acetate <=> Acetyl-CoA. ATP + Acetate + CoA <=> AMP + Diphosphate + Acetyl-CoA (R00235, EC 6.2.1.1). Catalysed by acetyl-CoA synthetase: acs (R6Y96_05760), R6Y96_07845, R6Y96_08320.
(3) Acetyl-CoA <=> 5-Methyl-5,6,7,8-tetrahydromethanopterin. Acetyl-CoA + 5,6,7,8-Tetrahydromethanopterin <=> CoA + 5-Methyl-5,6,7,8-tetrahydromethanopterin + CO (R09096). Catalysed by acetyl-CoA decarbonylase/synthase, CODH/ACS complex subunit delta: R6Y96_05885; acetyl-CoA decarbonylase/synthase, CODH/ACS complex subunit gamma: acsC (R6Y96_05890).
(4) 5-Methyl-5,6,7,8-tetrahydromethanopterin + Coenzyme M => 2-(Methylthio)ethanesulfonate. Reaction R04347 (mtrA, mtrB, mtrC, mtrD, mtrE, R6Y96_02680, mtrH), as in step 6 of module M00567.
(5) 2-(Methylthio)ethanesulfonate + Coenzyme B <=> Methane + Coenzyme M 7-mercaptoheptanoylthreonine-phosphate heterodisulfide. Reaction R04541 (mcrA, mcrB, mcrG), as in step 7 of module M00567.
(6) Coenzyme M 7-mercaptoheptanoylthreonine-phosphate heterodisulfide <=> Coenzyme B + Coenzyme M. Reaction R11931 (hdrB, hdrC), as in step 8 of module M00567. Alternatively: Reaction R11928 (hdrB, hdrC), as in step 8 of module M00567. Alternatively: Reaction R11943 (hdrB, hdrC, R6Y96_08405, R6Y96_02605, R6Y96_08410), as in step 8 of module M00567. Alternatively: Reaction R11944 (R6Y96_05805, R6Y96_06470, hdrB, hdrC, R6Y96_02605, fdhF), as in step 8 of module M00567.

[Reductive citrate cycle (Arnon-Buchanan cycle) (module M00173, partly present)]
(1) Acetyl-CoA <=> Pyruvate. Reaction R01196 (R6Y96_01400, R6Y96_09380, R6Y96_01395, R6Y96_09385, R6Y96_01410, R6Y96_09375, R6Y96_01405, R6Y96_09370, R6Y96_00485, R6Y96_04700, R6Y96_00490, R6Y96_04705), as in step 1 of module M00620.
(2) Pyruvate <=> Phosphoenolpyruvate. ATP + Pyruvate + H2O <=> AMP + Phosphoenolpyruvate + Orthophosphate (R00199, EC 2.7.9.2). Catalysed by pyruvate, water dikinase: ppsA (R6Y96_08925).
(3) Phosphoenolpyruvate <=> Oxaloacetate. Orthophosphate + Oxaloacetate <=> H2O + Phosphoenolpyruvate + CO2 (R00345, EC 4.1.1.31). Catalysed by phosphoenolpyruvate carboxylase: ppcA (R6Y96_03505).
  Alternative to steps 2-3: Pyruvate <=> Oxaloacetate. Reaction R00344 (R6Y96_06070, oadA), as in step 2 of module M00620.
(4) Oxaloacetate <=> (S)-Malate. Reaction R00342 (R6Y96_01755, R6Y96_05845), as in step 3 of module M00620.
(5) (S)-Malate <=> Fumarate. Reaction R01082 (R6Y96_04685, R6Y96_04690), as in step 4 of module M00620.
(6) Fumarate <=> Succinate. Reaction R02164 or R00402. No gene is listed for this step.
(7) Succinate <=> Succinyl-CoA. Reaction R00405 (sucD, R6Y96_04715), as in step 6 of module M00620.
(8) Succinyl-CoA <=> 2-Oxoglutarate. Reaction R01197 (R6Y96_00485, R6Y96_04700, R6Y96_00490, R6Y96_04705, R6Y96_04695, R6Y96_04710), as in step 7 of module M00620.
(9) 2-Oxoglutarate <=> Isocitrate. Reaction R00267. No gene is listed for this step.
(10) Isocitrate <=> cis-Aconitate. Reaction R01900. No gene is listed for this step.
(11) cis-Aconitate <=> Citrate. Reaction R01325. No gene is listed for this step.
(12) Citrate <=> (3S)-Citryl-CoA. Reaction R01322. No gene is listed for this step.
(13) (3S)-Citryl-CoA <=> Oxaloacetate + Acetyl-CoA. Reaction R00354. No gene is listed for this step.

[Coenzyme F430 biosynthesis, sirohydrochlorin => coenzyme F430 (module M00836, partly present)]
(1) Sirohydrochlorin <=> Nickel-sirohydrochlorin. Sirohydrochlorin + Nickel(2+) <=> Nickel-sirohydrochlorin + 2 H+ (R11626, EC 4.99.1.11). Catalysed by sirohydrochlorin cobalto/nickelchelatase: cfbA (R6Y96_04915).
(2) Nickel-sirohydrochlorin <=> Nickel-sirohydrochlorin a,c-diamide. Nickel-sirohydrochlorin + 2 ATP + 2 L-Glutamine + 2 H2O <=> Nickel-sirohydrochlorin a,c-diamide + 2 ADP + 2 L-Glutamate + 2 Orthophosphate (R11627, EC 6.3.5.12). Catalysed by Ni-sirohydrochlorin a,c-diamide synthase: cfbB (R6Y96_04900).
(3) Nickel-sirohydrochlorin a,c-diamide <=> 15,17(3)-Seco-F430-17(3)-acid. ATP + Nickel-sirohydrochlorin a,c-diamide + 3 Reduced acceptor + H2O <=> ADP + Orthophosphate + 15,17(3)-Seco-F430-17(3)-acid + 3 Acceptor (R11628, EC 6.3.3.7). Catalysed by Ni-sirohydrochlorin a,c-diamide reductive cyclase subunit CfbD: cfbD (R6Y96_04905).
(4) 15,17(3)-Seco-F430-17(3)-acid <=> Coenzyme F430. 15,17(3)-Seco-F430-17(3)-acid + ATP <=> Coenzyme F430 + ADP + Orthophosphate (R11629, EC 6.4.1.9). Catalysed by coenzyme F430 synthetase: cfbE (R6Y96_04910).

[Further reactions]
  Acetoacetyl-CoA <=> Acetyl-CoA. 2 Acetyl-CoA <=> CoA + Acetoacetyl-CoA (R00238, EC 2.3.1.9). Catalysed by acetyl-CoA C-acetyltransferase: R6Y96_01560.
  2-Oxoglutarate <=> L-Glutamate. L-Glutamate + NADP+ + H2O <=> 2-Oxoglutarate + Ammonia + NADPH + H+ (R00248, EC 1.4.1.13). Catalysed by glutamate synthase (NADPH) small chain: gltA (R6Y96_03920).
  Glycine <=> L-Serine. 5,10-Methylenetetrahydrofolate + Glycine + H2O <=> Tetrahydrofolate + L-Serine (R00945, EC 2.1.2.1). Catalysed by glycine hydroxymethyltransferase: glyA (R6Y96_08845).
  2-Phospho-D-glycerate <=> Phosphoenolpyruvate. 2-Phospho-D-glycerate <=> Phosphoenolpyruvate + H2O (R00658, EC 4.2.1.11). Catalysed by enolase 1/2/3: R6Y96_08725.
  D-Fructose 6-phosphate <=> alpha-D-Glucose 6-phosphate. alpha-D-Glucose 6-phosphate <=> D-Fructose 6-phosphate (R13199, EC 5.3.1.9). Catalysed by glucose-6-phosphate isomerase, archaeal: R6Y96_10125.
  alpha-D-Glucose 6-phosphate <=> beta-D-Glucose 6-phosphate (R02739, EC 5.3.1.9). Catalysed by glucose-6-phosphate isomerase, archaeal: R6Y96_10125.
  Phenylacetic acid <=> Phenylacetyl-CoA. ATP + Phenylacetic acid + CoA <=> AMP + Diphosphate + Phenylacetyl-CoA (R02539, EC 6.2.1.30). Catalysed by phenylacetate-CoA ligase: R6Y96_06160, R6Y96_06165.
  10-Formyltetrahydrofolate <=> 5,10-Methenyltetrahydrofolate. 5,10-Methenyltetrahydrofolate + H2O <=> 10-Formyltetrahydrofolate + H+ (R01655, EC 3.5.4.9). Catalysed by methylenetetrahydrofolate dehydrogenase (NADP+) / methenyltetrahydrofolate cyclohydrolase: folD (R6Y96_08850).
  5,10-Methenyltetrahydrofolate <=> 5,10-Methylenetetrahydrofolate. 5,10-Methylenetetrahydrofolate + NADP+ <=> 5,10-Methenyltetrahydrofolate + NADPH (R01220, EC 1.5.1.5). Catalysed by methylenetetrahydrofolate dehydrogenase (NADP+) / methenyltetrahydrofolate cyclohydrolase: folD.
  Acetyl-CoA + Tetrahydrofolate <=> CO + 5-Methyltetrahydrofolate. Tetrahydrofolate + Acetyl-CoA <=> 5-Methyltetrahydrofolate + CoA + CO (R10243, EC 2.3.1.169). Catalysed by acetyl-CoA decarbonylase/synthase, CODH/ACS complex subunit delta: R6Y96_05885; acetyl-CoA decarbonylase/synthase, CODH/ACS complex subunit gamma: acsC; acetyl-CoA synthase: acsB (R6Y96_05880).
  (2R)-3-Sulfolactate <=> 3-Sulfopyruvate. (2R)-3-Sulfolactate + NAD+ <=> 3-Sulfopyruvate + NADH + H+ (R07136, EC 1.1.1.37). Catalysed by malate dehydrogenase: R6Y96_01755, R6Y96_05845.
  D-Glyceraldehyde <=> D-Glycerate. D-Glyceraldehyde + H2O + Oxidized ferredoxin <=> D-Glycerate + H+ + Reduced ferredoxin (R08571, EC 1.2.7.5). Catalysed by aldehyde:ferredoxin oxidoreductase: R6Y96_01940.
  L-Aspartate <=> 4-Phospho-L-aspartate. ATP + L-Aspartate <=> ADP + 4-Phospho-L-aspartate (R00480, EC 2.7.2.4). Catalysed by aspartate kinase: R6Y96_01285.
  4-Phospho-L-aspartate <=> L-Aspartate 4-semialdehyde. L-Aspartate 4-semialdehyde + Orthophosphate + NADP+ <=> 4-Phospho-L-aspartate + NADPH + H+ (R02291, EC 1.2.1.11). Catalysed by aspartate-semialdehyde dehydrogenase: asd (R6Y96_06800).
  3'-Phosphoadenylyl sulfate <=> Sulfite. Thioredoxin + 3'-Phosphoadenylyl sulfate <=> Thioredoxin disulfide + Sulfite + Adenosine 3',5'-bisphosphate (R02021, EC 1.8.4.8). Catalysed by phosphoadenosine phosphosulfate reductase: R6Y96_09245.
  CO <=> Acetyl-CoA. Acetyl-CoA + Tetrahydrosarcinapterin <=> CoA + 5-Methyl-H4SPT + CO (R10219). Catalysed by acetyl-CoA decarbonylase/synthase, CODH/ACS complex subunit delta: R6Y96_05885; acetyl-CoA decarbonylase/synthase, CODH/ACS complex subunit gamma: acsC.
  Acetylene <=> Ethylene. Acetylene + Reduced ferredoxin + 2 H+ + ATP + H2O <=> Ethylene + Oxidized ferredoxin + ADP + Orthophosphate (R05496, EC 1.18.6.1). Catalysed by nitrogenase iron protein NifH: cfbC (R6Y96_00060).
  Pyruvate <=> Phosphoenolpyruvate. ATP + Pyruvate <=> ADP + Phosphoenolpyruvate (R00200, EC 2.7.1.40). Catalysed by pyruvate kinase: pyk (R6Y96_10280).
  Phosphoenolpyruvate <=> Enolpyruvoyl-2-diphospho-5'-guanosine. Phosphoenolpyruvate + GTP <=> Enolpyruvoyl-2-diphospho-5'-guanosine + Diphosphate (R12646, EC 2.7.7.105). Catalysed by 2-phospho-L-lactate/phosphoenolpyruvate guanylyltransferase: cofC.
  Enolpyruvoyl-2-diphospho-5'-guanosine + 7,8-Didemethyl-8-hydroxy-5-deazariboflavin <=> Dehydro coenzyme F420-0. Enolpyruvoyl-2-diphospho-5'-guanosine + 7,8-Didemethyl-8-hydroxy-5-deazariboflavin <=> GMP + Dehydro coenzyme F420-0 (R12648, EC 2.7.8.28). Catalysed by LPPG:FO 2-phospho-L-lactate transferase: R6Y96_10040, cofD.
  Pyruvate <=> Acetyl-CoA. Pyruvate + CoA + NAD+ <=> Acetyl-CoA + CO2 + NADH + H+ (R00209, EC 1.2.1.104). Catalysed by dihydrolipoyl dehydrogenase: R6Y96_10150.
  L-Glutamate <=> L-Glutamine. 2 L-Glutamate + NADP+ <=> L-Glutamine + 2-Oxoglutarate + NADPH + H+ (R00114, EC 1.4.1.13). Catalysed by glutamate synthase (NADPH) small chain: gltA.
  2-Oxoglutarate <=> Succinyl-CoA. 2-Oxoglutarate + CoA + NAD+ <=> Succinyl-CoA + CO2 + NADH + H+ (R08549, EC 1.2.1.105). Catalysed by dihydrolipoyl dehydrogenase: R6Y96_10150.
  L-Glutamate <=> L-Glutamyl-tRNA(Glu). tRNA(Glu) + L-Glutamate + ATP <=> L-Glutamyl-tRNA(Glu) + Diphosphate + AMP (R05578, EC 6.1.1.17). Catalysed by glutamyl-tRNA synthetase: R6Y96_08765.
  L-Glutamyl-tRNA(Glu) <=> (S)-4-Amino-5-oxopentanoate. L-Glutamyl-tRNA(Glu) + NADPH + H+ <=> (S)-4-Amino-5-oxopentanoate + tRNA(Glu) + NADP+ (R04109, EC 1.2.1.70). Catalysed by glutamyl-tRNA reductase: hemA (R6Y96_07310).
  (S)-4-Amino-5-oxopentanoate <=> 5-Aminolevulinate. 5-Aminolevulinate <=> (S)-4-Amino-5-oxopentanoate (R02272, EC 5.4.3.8). Catalysed by glutamate-1-semialdehyde 2,1-aminomutase: hemL (R6Y96_07300).
  5-Aminolevulinate <=> Porphobilinogen. 2 5-Aminolevulinate <=> Porphobilinogen + 2 H2O (R00036, EC 4.2.1.24). Catalysed by porphobilinogen synthase: hemB (R6Y96_07305).
  Porphobilinogen <=> Hydroxymethylbilane. 4 Porphobilinogen + H2O <=> Hydroxymethylbilane + 4 Ammonia (R00084, EC 2.5.1.61). Catalysed by hydroxymethylbilane synthase: hemC (R6Y96_07295).
  Hydroxymethylbilane <=> Uroporphyrinogen III. Hydroxymethylbilane <=> Uroporphyrinogen III + H2O (R03165, EC 4.2.1.75). Catalysed by uroporphyrinogen-III synthase: R6Y96_10330.
  Uroporphyrinogen III <=> Precorrin 2. 2 S-Adenosyl-L-methionine + Uroporphyrinogen III <=> 2 S-Adenosyl-L-homocysteine + Precorrin 2 (R03194, EC 2.1.1.107). Catalysed by uroporphyrin-III C-methyltransferase: cobA (R6Y96_07290).
  3-Phospho-D-glycerate <=> 3-Phosphonooxypyruvate. 3-Phospho-D-glycerate + NAD+ <=> 3-Phosphonooxypyruvate + NADH + H+ (R01513, EC 1.1.1.95). Catalysed by D-3-phosphoglycerate dehydrogenase / 2-oxoglutarate reductase: serA (R6Y96_08930).
  D-Ribose 5-phosphate <=> 5-Phospho-alpha-D-ribose 1-diphosphate. ATP + D-Ribose 5-phosphate <=> AMP + 5-Phospho-alpha-D-ribose 1-diphosphate (R01049, EC 2.7.6.1). Catalysed by ribose-phosphate pyrophosphokinase: R6Y96_02175.
  L-Serine <=> 5,10-Methylenetetrahydromethanopterin. L-Serine + 5,6,7,8-Tetrahydromethanopterin <=> 5,10-Methylenetetrahydromethanopterin + Glycine + H2O (R09099, EC 2.1.2.1). Catalysed by glycine hydroxymethyltransferase: glyA.
  2-Phospho-D-glycerate <=> 3-Phospho-D-glycerate (R01518, EC 5.4.2.12). Catalysed by 2,3-bisphosphoglycerate-independent phosphoglycerate mutase: R6Y96_04135, R6Y96_09345.
  alpha-D-Glucose 6-phosphate <=> beta-D-Fructose 6-phosphate (R02740, EC 5.3.1.9). Catalysed by glucose-6-phosphate isomerase, archaeal: R6Y96_10125.
  4-Hydroxybenzoate <=> Phenol. 4-Hydroxybenzoate <=> Phenol + CO2 (R01238, EC 4.1.1.61). Catalysed by flavin prenyltransferase: R6Y96_01575.
  Formate <=> CO2. Formate + Coenzyme F420 <=> CO2 + Reduced coenzyme F420 (R10797, EC 1.17.98.3). Catalysed by formate dehydrogenase (coenzyme F420) beta subunit: R6Y96_05805, R6Y96_06470; formate dehydrogenase (coenzyme F420) alpha subunit: fdhF.
  Formylmethanofuran <=> Formate. Formylmethanofuran + H2O <=> Formate + Methanofuran (R08060, EC 1.2.7.12). Catalysed by formylmethanofuran dehydrogenase subunit D: R6Y96_02610, R6Y96_02975, R6Y96_09070; 4Fe-4S ferredoxin: R6Y96_02585; 4Fe-4S ferredoxin: R6Y96_02580; formylmethanofuran dehydrogenase subunit E: R6Y96_02435, R6Y96_06460.
  Links Coenzyme M + 5-Methyl-H4SPT and 2-(Methylthio)ethanesulfonate + Tetrahydrosarcinapterin. 5-Methyl-H4SPT + Coenzyme M + 2 Sodium cation(side 1) <=> Tetrahydrosarcinapterin + 2-(Methylthio)ethanesulfonate + 2 Sodium cation(side 2) (R12291, EC 7.2.1.4). Catalysed by tetrahydromethanopterin S-methyltransferase subunit A: mtrA; tetrahydromethanopterin S-methyltransferase subunit B: mtrB; tetrahydromethanopterin S-methyltransferase subunit C: mtrC; tetrahydromethanopterin S-methyltransferase subunit D: mtrD; tetrahydromethanopterin S-methyltransferase subunit E: mtrE; tetrahydromethanopterin S-methyltransferase subunit F: R6Y96_02680; tetrahydromethanopterin S-methyltransferase subunit H: mtrH.
  Formaldehyde <=> 5,10-Methylenetetrahydromethanopterin. 5,6,7,8-Tetrahydromethanopterin + Formaldehyde <=> 5,10-Methylenetetrahydromethanopterin + H2O (R08058, EC 4.2.1.147). Catalysed by 5,6,7,8-tetrahydromethanopterin hydro-lyase: fae (R6Y96_07330); bifunctional enzyme Fae/Hps: R6Y96_06510.
  Coenzyme F420 <=> Reduced coenzyme F420. Coenzyme F420 + Hydrogen <=> Reduced coenzyme F420 (R03025, EC 1.12.98.1). Catalysed by coenzyme F420 hydrogenase subunit alpha: frhA (R6Y96_03425); coenzyme F420 hydrogenase subunit beta: frhB (R6Y96_03440); coenzyme F420 hydrogenase subunit delta: frhD (R6Y96_03430); coenzyme F420 hydrogenase subunit gamma: frhG (R6Y96_03435).
  L-Aspartate 4-semialdehyde <=> (2S,4S)-4-Hydroxy-2,3,4,5-tetrahydrodipicolinate. L-Aspartate 4-semialdehyde + Pyruvate <=> (2S,4S)-4-Hydroxy-2,3,4,5-tetrahydrodipicolinate + H2O (R10147, EC 4.3.3.7). Catalysed by 4-hydroxy-tetrahydrodipicolinate synthase: dapA (R6Y96_06815).
  Ammonia <=> L-Glutamine. ATP + L-Glutamate + Ammonia <=> ADP + Orthophosphate + L-Glutamine (R00253, EC 6.3.1.2). Catalysed by glutamine synthetase: R6Y96_01345, glnA (R6Y96_01960).
  Nitrogen <=> Ammonia. 16 ATP + Nitrogen + 8 Reduced ferredoxin + 8 H+ + 16 H2O <=> 16 Orthophosphate + 16 ADP + 8 Oxidized ferredoxin + 2 Ammonia + Hydrogen (R05185, EC 1.18.6.1). Catalysed by nitrogenase iron protein NifH: cfbC.
  D-Fructose 1-phosphate <=> Glycerone phosphate. D-Fructose 1-phosphate <=> Glycerone phosphate + D-Glyceraldehyde (R02568, EC 4.1.2.13). Catalysed by fructose 1,6-bisphosphate aldolase/phosphatase: fbp; fructose-bisphosphate aldolase / 2-amino-3,7-dideoxy-D-threo-hept-6-ulosonate synthase: R6Y96_03100, R6Y96_03105.
  beta-D-Glucose <=> beta-D-Glucose 6-phosphate. ATP + beta-D-Glucose <=> ADP + beta-D-Glucose 6-phosphate (R01600, EC 2.7.1.2). Catalysed by glucokinase: R6Y96_01850.
  alpha-D-Glucose <=> alpha-D-Glucose 6-phosphate. ATP + alpha-D-Glucose <=> ADP + alpha-D-Glucose 6-phosphate (R01786, EC 2.7.1.2). Catalysed by glucokinase: R6Y96_01850.
  D-Glucose 1-phosphate <=> alpha-D-Glucose 6-phosphate (R00959, EC 5.4.2.2). Catalysed by phosphomannomutase / phosphoglucomutase: glmM (R6Y96_06225).
  Benzoyl phosphate <=> Benzoate. Benzoyl phosphate + H2O <=> Benzoate + Orthophosphate (R01421, EC 3.6.1.7). Catalysed by acylphosphatase: R6Y96_06215.
  O-Phospho-L-homoserine <=> L-Threonine. O-Phospho-L-homoserine + H2O <=> L-Threonine + Orthophosphate (R01466, EC 4.2.3.1). Catalysed by threonine synthase: thrC (R6Y96_09400).
  L-Homoserine <=> L-Aspartate 4-semialdehyde. L-Homoserine + NAD+ <=> L-Aspartate 4-semialdehyde + NADH + H+ (R01773, EC 1.1.1.3). Catalysed by homoserine dehydrogenase: R6Y96_07350.
  L-Homoserine <=> L-Aspartate 4-semialdehyde. L-Homoserine + NADP+ <=> L-Aspartate 4-semialdehyde + NADPH + H+ (R01775, EC 1.1.1.3). Catalysed by homoserine dehydrogenase: R6Y96_07350.
  N-Succinyl-LL-2,6-diaminoheptanedioate <=> LL-2,6-Diaminoheptanedioate. N-Succinyl-LL-2,6-diaminoheptanedioate + H2O <=> Succinate + LL-2,6-Diaminoheptanedioate (R02734, EC 3.5.1.18). Catalysed by succinyl-diaminopimelate desuccinylase: R6Y96_06900.
  LL-2,6-Diaminoheptanedioate <=> meso-2,6-Diaminoheptanedioate (R02735, EC 5.1.1.7). Catalysed by diaminopimelate epimerase: dapF (R6Y96_10105).
  meso-2,6-Diaminoheptanedioate <=> L-Lysine. meso-2,6-Diaminoheptanedioate <=> L-Lysine + CO2 (R00451, EC 4.1.1.20). Catalysed by diaminopimelate decarboxylase: lysA (R6Y96_09940).
  L-Fuculose 1-phosphate <=> (S)-Lactaldehyde + Glycerone phosphate. L-Fuculose 1-phosphate <=> Glycerone phosphate + (S)-Lactaldehyde (R02262, EC 4.1.2.17). Catalysed by L-fuculose-phosphate aldolase: R6Y96_06020.
  2,3,4,5-Tetrahydrodipicolinate <=> (2S,4S)-4-Hydroxy-2,3,4,5-tetrahydrodipicolinate. 2,3,4,5-Tetrahydrodipicolinate + NAD+ + H2O <=> (2S,4S)-4-Hydroxy-2,3,4,5-tetrahydrodipicolinate + NADH + H+ (R04198, EC 1.17.1.8). Catalysed by 4-hydroxy-tetrahydrodipicolinate reductase: dapB (R6Y96_06810).
  2,3,4,5-Tetrahydrodipicolinate <=> (2S,4S)-4-Hydroxy-2,3,4,5-tetrahydrodipicolinate. 2,3,4,5-Tetrahydrodipicolinate + NADP+ + H2O <=> (2S,4S)-4-Hydroxy-2,3,4,5-tetrahydrodipicolinate + NADPH + H+ (R04199, EC 1.17.1.8). Catalysed by 4-hydroxy-tetrahydrodipicolinate reductase: dapB.
  N-Succinyl-LL-2,6-diaminoheptanedioate <=> N-Succinyl-2-L-amino-6-oxoheptanedioate. N-Succinyl-LL-2,6-diaminoheptanedioate + 2-Oxoglutarate <=> N-Succinyl-2-L-amino-6-oxoheptanedioate + L-Glutamate (R04475, EC 2.6.1.17). Catalysed by acetylornithine/N-succinyldiaminopimelate aminotransferase: R6Y96_09990.
  2,4-Diamino-6-nitrotoluene <=> 2,4-Diamino-6-hydroxylaminotoluene (R08034, EC 1.2.7.1). Catalysed by pyruvate ferredoxin oxidoreductase alpha subunit: R6Y96_01400, R6Y96_09380; pyruvate ferredoxin oxidoreductase beta subunit: R6Y96_01395, R6Y96_09385; pyruvate ferredoxin oxidoreductase delta subunit: R6Y96_01410, R6Y96_09375; pyruvate ferredoxin oxidoreductase gamma subunit: R6Y96_01405, R6Y96_09370.

[Other genes on the map]
  atwA (R6Y96_00645): methyl coenzyme M reductase system, component A2 [K00400]
  mcrD (R6Y96_02635): methyl-coenzyme M reductase operon protein [K03422]
  mcrD (R6Y96_02985): methyl-coenzyme M reductase operon protein [K03422]

[Modules complete in this genome]
  F420 biosynthesis, archaea (M00378)
  Incomplete reductive citrate cycle, acetyl-CoA => oxoglutarate (M00620)
  2-Oxocarboxylic acid chain extension, 2-oxoglutarate => 2-oxoadipate => 2-oxopimelate => 2-oxosuberate (M00608)
  Methanogenesis, CO2 => methane (M00567)
  Pentose phosphate pathway, archaea, fructose-6P => ribose-5P (M00580)
  CAM (Crassulacean acid metabolism), dark (M00168)

[Related pathways]
  Glycolysis / Gluconeogenesis; Citrate cycle (TCA cycle); Pentose phosphate pathway; Fructose and mannose metabolism; Purine metabolism; Glycine, serine and threonine metabolism; Lysine biosynthesis; Lysine degradation; Tyrosine metabolism; Phenylalanine metabolism; Inositol phosphate metabolism; Pyruvate metabolism; Aminobenzoate degradation; Glyoxylate and dicarboxylate metabolism; Methane metabolism; Carbon fixation by Calvin cycle; Other carbon fixation pathways; Vitamin B6 metabolism; Nicotinate and nicotinamide metabolism; Nitrogen metabolism; Sulfur metabolism
